sMtb_BiGG_Identifiers (Braden-Griebel/mycogeneexplorer): Glycolysis / Gluconeogenesis
Organism: Mycobacterium tuberculosis H37Rv
14 reactions and 16 genes.
The model file names no subsystems; reactions are grouped by the subsystem or pathway that their identifiers have in BiGG, VMH, KEGG or MetaCyc, so a group may be only a fragment of its pathway.

1. hexokinase (D-glucose:ATP), EC 2.7.1.1, 2.7.1.2
   ATP + D-Glucose → ADP + D-Glucose 6-phosphate  (cytosol)
   Genes: ppgK or Rv0650

2. glucose-6-phosphate isomerase, EC 5.3.1.9
   D-Glucose 6-phosphate ⇌ D-Fructose 6-phosphate  (cytosol)
   Genes: pgi

3. phosphofructokinase, EC 2.7.1.11
   ATP + D-Fructose 6-phosphate → ADP + D-Fructose 1,6-bisphosphate  (cytosol)
   Genes: pfkA

4. fructose-bisphosphate aldolase, EC 4.1.2.13
   D-Fructose 1,6-bisphosphate ⇌ Glycerone phosphate + D-Glyceraldehyde 3-phosphate  (cytosol)
   Genes: fba

5. triose-phosphate isomerase, EC 5.3.1.1
   Glycerone phosphate ⇌ D-Glyceraldehyde 3-phosphate  (cytosol)
   Genes: tpi

6. glyceraldehyde-3-phosphate dehydrogenase, EC 1.2.1.12, 1.2.1.59
   D-Glyceraldehyde 3-phosphate + NAD+ + Orthophosphate ⇌ 3-Phospho-D-glyceroyl phosphate + H+ + NADH  (cytosol)
   Genes: gap

7. phosphoglycerate kinase, EC 2.7.2.3
   3-Phospho-D-glyceroyl phosphate + ADP ⇌ 3-Phospho-D-glycerate + ATP  (cytosol)
   Genes: pgk

8. phosphoglycerate mutase, EC 5.4.2.1, 5.4.2.11, 5.4.2.12
   3-Phospho-D-glycerate ⇌ 2-Phospho-D-glycerate  (cytosol)
   Genes: gpm2 or gpm1

9. enolase, EC 4.2.1.11
   2-Phospho-D-glycerate ⇌ Water + Phosphoenolpyruvate  (cytosol)
   Genes: eno

10. Phosphoenolpyruvate carboxykinase (GTP), EC 4.1.1.32
   CO2 + GDP + Phosphoenolpyruvate → GTP + Oxaloacetate  (cytosol)
   Genes: pckA

11. pyruvate kinase, EC 2.7.1.40
   ADP + Phosphoenolpyruvate → ATP + Pyruvate  (cytosol)
   Genes: pykA

12. Phosphoglucomutase, EC 5.4.2.2, 5.4.2.5
   D-Glucose 6-phosphate ⇌ D-Glucose 1-phosphate  (cytosol)
   Genes: pgmA

13. glucose-1-phosphate adenylyltransferase, EC 2.7.7.27
   ATP + D-Glucose 1-phosphate ⇌ ADP-glucose + Diphosphate  (cytosol)
   Genes: glgC

14. glycine-cleavage complex, EC 1.8.1.4
   Dihydrolipoylprotein + NAD+ ⇌ H+ + Lipoylprotein + NADH  (cytosol)
   Genes: lpdA